Pathway: Nucleotide excision repair - Listeria ivanovii subsp. ivanovii WSLC 3010
KEGG pathway lii03420
Organism: Listeria ivanovii subsp. ivanovii WSLC 3010 (Prokaryotes > Bacteria > Bacilli > Listeria)
Derived from the reference map by orthology, which does not show that the pathway is active here.
Class: Genetic Information Processing > Replication and repair

## Genes
  JL52_01185: transcription-repair coupling factor [K03723; EC 5.6.2.4]
  JL52_12650: excinuclease ABC subunit A [K03701]
  JL52_12655: excinuclease ABC subunit B [K03702]
  JL52_06195: excinuclease ABC subunit C [K03703]
  JL52_09175: ATP-dependent DNA helicase PcrA [K03657; EC 5.6.2.4]
  JL52_07970: DNA polymerase I [K02335; EC 2.7.7.7]
  ligA (JL52_09170): NAD-dependent DNA ligase LigA [K01972; EC 6.5.1.2]
  JL52_00895: ATP-dependent helicase [K10844; EC 5.6.2.3]
